alpha-Linolenic acid metabolism - Escherichia coli O111:H- 11128 (EHEC)
KEGG pathway eoi00592
Organism: Escherichia coli O111:H- 11128 (EHEC) (Prokaryotes > Bacteria > Enterobacteria > Escherichia)
Genes are placed on KEGG's reference pathway by orthology. The organism may not use every step.
Class: Metabolism > Lipid metabolism

[Reactions]
3-Oxo-OPC8-CoA => OPC6-CoA. OPC6-CoA + Acetyl-CoA <=> CoA + 3-Oxo-OPC8-CoA (R07891, EC 2.3.1.16). Catalysed by acetyl-CoA acyltransferase: yfcY (ECO111_3089), fadA (ECO111_4671).
3-Oxo-OPC6-CoA => OPC4-CoA. OPC4-CoA + Acetyl-CoA <=> CoA + 3-Oxo-OPC6-CoA (R07895, EC 2.3.1.16). Catalysed by acetyl-CoA acyltransferase: yfcY, fadA.
3-Oxo-OPC4-CoA => (+)-7-Isojasmonic acid CoA. (+)-7-Isojasmonic acid CoA + Acetyl-CoA <=> CoA + 3-Oxo-OPC4-CoA (R07899, EC 2.3.1.16). Catalysed by acetyl-CoA acyltransferase: yfcY, fadA.
Phosphatidylcholine => (9Z,12Z,15Z)-Octadecatrienoic acid. Phosphatidylcholine + H2O <=> 1-Acyl-sn-glycero-3-phosphocholine + (9Z,12Z,15Z)-Octadecatrienoic acid (R07859, EC 3.1.1.4). Catalysed by phospholipase A1/A2: pldA (ECO111_4649).
Phosphatidylcholine => (9Z,12Z,15Z)-Octadecatrienoic acid. Phosphatidylcholine + H2O <=> 2-Acyl-sn-glycero-3-phosphocholine + (9Z,12Z,15Z)-Octadecatrienoic acid (R07860, EC 3.1.1.32). Catalysed by phospholipase A1/A2: pldA.
